Organism: Bos taurus
Category: Metabolite Pathway / Metabolic
Propagated by homology from SMP0018887

Description
A triglyceride (TG, triacylglycerol, TAG, or triacylglyceride) is an ester derived from glycerol and three fatty acids. Triglycerides are the main constituents of body fat in humans and other animals, as well as vegetable fat. They are also present in the blood to enable the bidirectional transference of adipose fat and blood glucose from the liver, and are a major component of human skin oils. (Wikipedia) De novo biosynthesis of triglycerides is also known as the phosphatidic acid pathway, and it is mainly associated with the liver and adipose tissue. All membrane-localized enzymes are coloured dark green in the image. First, dihydroxyacetone phosphate (or glycerone phosphate) from glycolysis is used by the cytosolic enzyme glycerol-3-phosphate dehydrogenase [NAD(+)] to synthesize sn-glycerol 3-phosphate. Second, the mitochondrial outer membrane enzyme glycerol-3-phosphate acyltransferase esterifies an acyl-group to the sn-1 position of sn-glycerol 3-phosphate to form 1-acyl-sn-glycerol 3-phosphate (lysophosphatidic acid or LPA). The next three steps are localized to the endoplasmic reticulum membrane. The enzyme 1-acyl-sn-glycerol-3-phosphate acyltransferase converts LPA into phosphatidic acid (1,2-diacyl-sn-glycerol 3-phosphate) by esterifying an acyl-group to the sn-2 position of the glycerol backbone. Next, magnesium-dependent phosphatidate phosphatase catalyzes the conversion of phosphatidic acid into diacylglycerol. Last, the enzyme diacylglycerol O-acyltransferase synthesizes triacylglycerol from diacylglycerol and a fatty acyl-CoA.

Reactions among these elements
1. Dihydroxyacetone phosphate + NADH => Glycerol 3-phosphate + NAD; enzyme: Glycerol-3-phosphate dehydrogenase [NAD(+)], cytoplasmic (GPD1)
2. Eicosanoyl-CoA + Glycerol 3-phosphate => Coenzyme A + LysoPA(20:0/0:0); enzyme: Glycerol-3-phosphate acyltransferase (GNPAT)
3. LysoPA(20:0/0:0) + Pentadecanoyl-CoA => Coenzyme A + PA(20:0/15:0); enzyme: 1-Acyl-sn-glycerol-3-phosphate acyltransferase (AGPAT1)
4. PA(20:0/15:0) + Water => DG(20:0/15:0/0:0) + Phosphate; enzyme: Phosphatidate phosphatase
5. DG(20:0/15:0/0:0) + Docosanoyl-CoA => TG(20:0/15:0/22:0) + Coenzyme A; enzyme: Diacylglycerol O-acyltransferase

Proteins
Glycerol-3-phosphate dehydrogenase [NAD(+)], cytoplasmic (GPD1, Q5EA88)

Metabolites
Coenzyme A; DG(20:0/15:0/0:0); Dihydroxyacetone phosphate; Docosanoyl-CoA; Eicosanoyl-CoA; Glycerol 3-phosphate; Hydrogen Ion; LysoPA(20:0/0:0); NAD; NADH; PA(20:0/15:0); Pentadecanoyl-CoA; Phosphate; TG(20:0/15:0/22:0); Water

References
PMID 16305752, PMID 16276094, PMID 11860120, PMID 19393038, PMID 11827942, PMID 12077321

Pathway: De Novo Triacylglycerol Biosynthesis TG(20:0/15:0/22:0) (SMP0152572)